# Biosynthesis of secondary metabolites - Cellulomonas fengjieae (part 1 of 2)
KEGG pathway cfen01110
Organism: Cellulomonas fengjieae (Prokaryotes > Bacteria > Actinomycetota > Cellulomonas)
Derived from the reference map by orthology, which does not show that the pathway is active here.
Class: Pathway map

Valine/isoleucine biosynthesis, pyruvate => valine / 2-oxobutanoate => isoleucine (module M00019, complete in this genome):
1) Pyruvate <=> (S)-2-Acetolactate. (S)-2-Acetolactate + CO2 <=> 2 Pyruvate (R00226, EC 2.2.1.6). Catalysed by acetolactate synthase I/II/III large subunit: KG102_04485, KG102_08665; acetolactate synthase I/III small subunit: ilvN (KG102_04490).
2) (S)-2-Acetolactate <=> 3-Hydroxy-3-methyl-2-oxobutanoic acid (R05071, EC 1.1.1.86). Catalysed by ketol-acid reductoisomerase: ilvC (KG102_04495).
3) 3-Hydroxy-3-methyl-2-oxobutanoic acid <=> (R)-2,3-Dihydroxy-3-methylbutanoate. (R)-2,3-Dihydroxy-3-methylbutanoate + NADP+ <=> 3-Hydroxy-3-methyl-2-oxobutanoic acid + NADPH + H+ (R04440, EC 1.1.1.86). Catalysed by ketol-acid reductoisomerase: ilvC.
- Alternative to steps 2-3: (S)-2-Acetolactate => (R)-2,3-Dihydroxy-3-methylbutanoate. (R)-2,3-Dihydroxy-3-methylbutanoate + NADP+ <=> (S)-2-Acetolactate + NADPH + H+ (R04439, EC 1.1.1.86). Catalysed by ketol-acid reductoisomerase: ilvC.
4) (R)-2,3-Dihydroxy-3-methylbutanoate <=> 3-Methyl-2-oxobutanoic acid. (R)-2,3-Dihydroxy-3-methylbutanoate <=> 3-Methyl-2-oxobutanoic acid + H2O (R04441, EC 4.2.1.9). Catalysed by dihydroxy-acid dehydratase: ilvD (KG102_04445).
5) 3-Methyl-2-oxobutanoic acid <=> L-Valine. L-Valine + 2-Oxoglutarate <=> 3-Methyl-2-oxobutanoic acid + L-Glutamate (R01214, EC 2.6.1.42). Catalysed by branched-chain amino acid aminotransferase: KG102_04515, KG102_09635.
6) New starting compound: 2-Oxobutanoate <=> (S)-2-Aceto-2-hydroxybutanoate. Pyruvate + 2-Oxobutanoate <=> (S)-2-Aceto-2-hydroxybutanoate + CO2 (R08648, EC 2.2.1.6). Catalysed by acetolactate synthase I/II/III large subunit: KG102_04485, KG102_08665; acetolactate synthase I/III small subunit: ilvN.
7) (S)-2-Aceto-2-hydroxybutanoate <=> (R)-3-Hydroxy-3-methyl-2-oxopentanoate (R05069, EC 1.1.1.86). Catalysed by ketol-acid reductoisomerase: ilvC.
8) (R)-3-Hydroxy-3-methyl-2-oxopentanoate <=> (R)-2,3-Dihydroxy-3-methylpentanoate. (R)-2,3-Dihydroxy-3-methylpentanoate + NADP+ <=> (R)-3-Hydroxy-3-methyl-2-oxopentanoate + NADPH + H+ (R05068, EC 1.1.1.86). Catalysed by ketol-acid reductoisomerase: ilvC.
9) (R)-2,3-Dihydroxy-3-methylpentanoate <=> (S)-3-Methyl-2-oxopentanoic acid. (R)-2,3-Dihydroxy-3-methylpentanoate <=> (S)-3-Methyl-2-oxopentanoic acid + H2O (R05070, EC 4.2.1.9). Catalysed by dihydroxy-acid dehydratase: ilvD.
10) (S)-3-Methyl-2-oxopentanoic acid <=> L-Isoleucine. L-Isoleucine + 2-Oxoglutarate <=> (S)-3-Methyl-2-oxopentanoic acid + L-Glutamate (R02199, EC 2.6.1.42). Catalysed by branched-chain amino acid aminotransferase: KG102_04515, KG102_09635.

Histidine biosynthesis, PRPP => histidine (module M00026, complete in this genome):
1) 5-Phospho-alpha-D-ribose 1-diphosphate <=> 1-(5-Phospho-D-ribosyl)-ATP. 1-(5-Phospho-D-ribosyl)-ATP + Diphosphate <=> ATP + 5-Phospho-alpha-D-ribose 1-diphosphate (R01071, EC 2.4.2.17). Catalysed by ATP phosphoribosyltransferase: KG102_09140.
2) 1-(5-Phospho-D-ribosyl)-ATP <=> Phosphoribosyl-AMP. 1-(5-Phospho-D-ribosyl)-ATP + H2O <=> Phosphoribosyl-AMP + Diphosphate (R04035, EC 3.6.1.31). Catalysed by phosphoribosyl-ATP pyrophosphohydrolase: KG102_09145.
3) Phosphoribosyl-AMP <=> 5-(5-Phospho-D-ribosylaminoformimino)-1-(5-phosphoribosyl)-imidazole-4-carboxamide. Phosphoribosyl-AMP + H2O <=> 5-(5-Phospho-D-ribosylaminoformimino)-1-(5-phosphoribosyl)-imidazole-4-carboxamide (R04037, EC 3.5.4.19). Catalysed by phosphoribosyl-AMP cyclohydrolase: hisI (KG102_07870).
4) 5-(5-Phospho-D-ribosylaminoformimino)-1-(5-phosphoribosyl)-imidazole-4-carboxamide <=> N-(5'-Phospho-D-1'-ribulosylformimino)-5-amino-1-(5''-phospho-D-ribosyl)-4-imidazolecarboxamide (R04640, EC 5.3.1.16). Catalysed by phosphoribosyl isomerase A: priA (KG102_07220).
5) N-(5'-Phospho-D-1'-ribulosylformimino)-5-amino-1-(5''-phospho-D-ribosyl)-4-imidazolecarboxamide <=> D-erythro-1-(Imidazol-4-yl)glycerol 3-phosphate. N-(5'-Phospho-D-1'-ribulosylformimino)-5-amino-1-(5''-phospho-D-ribosyl)-4-imidazolecarboxamide + L-Glutamine <=> D-erythro-1-(Imidazol-4-yl)glycerol 3-phosphate + 1-(5'-Phosphoribosyl)-5-amino-4-imidazolecarboxamide + L-Glutamate (R04558, EC 4.3.2.10). Catalysed by imidazole glycerol-phosphate synthase subunit HisF: KG102_00110; imidazole glycerol-phosphate synthase subunit HisH: hisH (KG102_00105), KG102_07215.
6) D-erythro-1-(Imidazol-4-yl)glycerol 3-phosphate <=> 3-(Imidazol-4-yl)-2-oxopropyl phosphate. D-erythro-1-(Imidazol-4-yl)glycerol 3-phosphate <=> 3-(Imidazol-4-yl)-2-oxopropyl phosphate + H2O (R03457, EC 4.2.1.19). Catalysed by imidazoleglycerol-phosphate dehydratase: hisB (KG102_07205).
7) 3-(Imidazol-4-yl)-2-oxopropyl phosphate <=> L-Histidinol phosphate. L-Histidinol phosphate + 2-Oxoglutarate <=> 3-(Imidazol-4-yl)-2-oxopropyl phosphate + L-Glutamate (R03243, EC 2.6.1.9). Catalysed by histidinol-phosphate aminotransferase: KG102_07200, hisC (KG102_17295).
8) L-Histidinol phosphate <=> L-Histidinol. L-Histidinol phosphate + H2O <=> L-Histidinol + Orthophosphate (R03013, EC 3.1.3.15). Catalysed by histidinol-phosphatase: hisN (KG102_04665).
9) L-Histidinol <=> L-Histidinal. L-Histidinol + NAD+ <=> L-Histidinal + NADH + H+ (R03012, EC 1.1.1.23). Catalysed by histidinol dehydrogenase: hisD (KG102_07180).
10) L-Histidinal <=> L-Histidine. L-Histidinal + H2O + NAD+ <=> L-Histidine + NADH + H+ (R01163, EC 1.1.1.23). Catalysed by histidinol dehydrogenase: hisD.

Glyoxylate cycle (module M00012, complete in this genome):
1) Acetyl-CoA + Oxaloacetate <=> Citrate. Citrate + CoA <=> Acetyl-CoA + H2O + Oxaloacetate (R00351, EC 2.3.3.1). Catalysed by citrate synthase: KG102_03540, KG102_05450.
2) Citrate <=> cis-Aconitate. Citrate <=> cis-Aconitate + H2O (R01325, EC 4.2.1.3). Catalysed by aconitate hydratase: acnA (KG102_10095).
3) cis-Aconitate <=> Isocitrate. Isocitrate <=> cis-Aconitate + H2O (R01900, EC 4.2.1.3). Catalysed by aconitate hydratase: acnA.
4) Isocitrate <=> Glyoxylate. Isocitrate <=> Succinate + Glyoxylate (R00479, EC 4.1.3.1). Catalysed by isocitrate/methylisocitrate lyase: aceA (KG102_00265).
5) Acetyl-CoA + Glyoxylate <=> (S)-Malate. (S)-Malate + CoA <=> Acetyl-CoA + H2O + Glyoxylate (R00472, EC 2.3.3.9). Catalysed by malate synthase: aceB (KG102_00270).
6) (S)-Malate <=> Oxaloacetate. (S)-Malate + NAD+ <=> Oxaloacetate + NADH + H+ (R00342, EC 1.1.1.37). Catalysed by malate dehydrogenase: KG102_12840.

Threonine biosynthesis, aspartate => homoserine => threonine (module M00018, complete in this genome):
1) L-Aspartate <=> 4-Phospho-L-aspartate. ATP + L-Aspartate <=> ADP + 4-Phospho-L-aspartate (R00480, EC 2.7.2.4). Catalysed by aspartate kinase: KG102_15630.
2) 4-Phospho-L-aspartate <=> L-Aspartate 4-semialdehyde. L-Aspartate 4-semialdehyde + Orthophosphate + NADP+ <=> 4-Phospho-L-aspartate + NADPH + H+ (R02291, EC 1.2.1.11). Catalysed by aspartate-semialdehyde dehydrogenase: KG102_15625.
3) L-Aspartate 4-semialdehyde <=> L-Homoserine. L-Homoserine + NAD+ <=> L-Aspartate 4-semialdehyde + NADH + H+ (R01773, EC 1.1.1.3). Catalysed by homoserine dehydrogenase: KG102_03920. Alternatively: L-Homoserine + NADP+ <=> L-Aspartate 4-semialdehyde + NADPH + H+ (R01775, EC 1.1.1.3). Catalysed by homoserine dehydrogenase: KG102_03920.
4) L-Homoserine <=> O-Phospho-L-homoserine. ATP + L-Homoserine <=> ADP + O-Phospho-L-homoserine (R01771, EC 2.7.1.39). Catalysed by homoserine kinase: KG102_03930.
5) O-Phospho-L-homoserine <=> L-Threonine. O-Phospho-L-homoserine + H2O <=> L-Threonine + Orthophosphate (R01466, EC 4.2.3.1). Catalysed by threonine synthase: KG102_03925.

Ornithine-ammonia cycle (module M00978, complete in this genome):
1) Ammonia <=> L-Glutamine. ATP + L-Glutamate + Ammonia <=> ADP + Orthophosphate + L-Glutamine (R00253, EC 6.3.1.2). Catalysed by glutamine synthetase: glnA (KG102_10535), glnA (KG102_10750).
2) L-Glutamine <=> Carbamoyl phosphate. 2 ATP + L-Glutamine + HCO3- + H2O <=> 2 ADP + Orthophosphate + L-Glutamate + Carbamoyl phosphate (R00575, EC 6.3.5.5). Catalysed by carbamoyl-phosphate synthase large subunit: carB (KG102_09230); carbamoyl-phosphate synthase small subunit: carA (KG102_09235).
3) Carbamoyl phosphate <=> L-Citrulline. Carbamoyl phosphate + L-Ornithine <=> Orthophosphate + L-Citrulline (R01398, EC 2.1.3.3). Catalysed by ornithine carbamoyltransferase: argF (KG102_07330).
4) L-Citrulline <=> N-(L-Arginino)succinate. ATP + L-Citrulline + L-Aspartate <=> AMP + Diphosphate + N-(L-Arginino)succinate (R01954, EC 6.3.4.5). Catalysed by argininosuccinate synthase: KG102_07340.
5) N-(L-Arginino)succinate <=> L-Arginine. N-(L-Arginino)succinate <=> Fumarate + L-Arginine (R01086, EC 4.3.2.1). Catalysed by argininosuccinate lyase: argH (KG102_07345).
6) L-Arginine <=> CO2 + Ammonia. L-Arginine + 2 H2O <=> L-Ornithine + CO2 + 2 Ammonia (R13308, EC 3.5.3.27). Catalysed by arginine dihydrolase: KG102_02565.

Pantothenate biosynthesis, valine/L-aspartate => pantothenate (module M00119, complete in this genome):
1) L-Valine <=> 3-Methyl-2-oxobutanoic acid. Reaction R01214 (KG102_04515, KG102_09635), as in step 5 of module M00019.
2) 3-Methyl-2-oxobutanoic acid <=> 2-Dehydropantoate. 5,10-Methylenetetrahydrofolate + 3-Methyl-2-oxobutanoic acid + H2O <=> Tetrahydrofolate + 2-Dehydropantoate (R01226, EC 2.1.2.11). Catalysed by 3-methyl-2-oxobutanoate hydroxymethyltransferase: panB (KG102_10760).
3) 2-Dehydropantoate <=> (R)-Pantoate. (R)-Pantoate + NADP+ <=> 2-Dehydropantoate + NADPH + H+ (R02472, EC 1.1.1.169). Catalysed by 2-dehydropantoate 2-reductase: KG102_11400.
4) New starting compound: L-Aspartate <=> beta-Alanine. L-Aspartate <=> beta-Alanine + CO2 (R00489, EC 4.1.1.11, 4.1.1.15). Catalysed by aspartate 1-decarboxylase: KG102_01775; glutamate decarboxylase: KG102_06120.
5) (R)-Pantoate + beta-Alanine <=> Pantothenate. ATP + (R)-Pantoate + beta-Alanine <=> AMP + Diphosphate + Pantothenate (R02473, EC 6.3.2.1). Catalysed by pantoate--beta-alanine ligase: panC (KG102_01770).

Leucine biosynthesis, 2-oxoisovalerate => 2-oxoisocaproate (module M00432, complete in this genome):
1) 3-Methyl-2-oxobutanoic acid + Acetyl-CoA <=> alpha-Isopropylmalate. alpha-Isopropylmalate + CoA <=> Acetyl-CoA + 3-Methyl-2-oxobutanoic acid + H2O (R01213, EC 2.3.3.13). Catalysed by 2-isopropylmalate synthase: cimA (KG102_04530), leuA (KG102_11100).
2) alpha-Isopropylmalate <=> (2R,3S)-3-Isopropylmalate. alpha-Isopropylmalate <=> 2-Isopropylmaleate + H2O (R03968, EC 4.2.1.33). Catalysed by 3-isopropylmalate/(R)-2-methylmalate dehydratase large subunit: leuC (KG102_11675); 3-isopropylmalate/(R)-2-methylmalate dehydratase small subunit: leuD (KG102_11670). Then: (2R,3S)-3-Isopropylmalate <=> 2-Isopropylmaleate + H2O (R04001, EC 4.2.1.33). Catalysed by 3-isopropylmalate/(R)-2-methylmalate dehydratase large subunit: leuC; 3-isopropylmalate/(R)-2-methylmalate dehydratase small subunit: leuD.
3) (2R,3S)-3-Isopropylmalate => 4-Methyl-2-oxopentanoate. (2R,3S)-3-Isopropylmalate + NAD+ <=> (2S)-2-Isopropyl-3-oxosuccinate + NADH + H+ (R04426, EC 1.1.1.85). Catalysed by 3-isopropylmalate dehydrogenase: KG102_04510. Then: 4-Methyl-2-oxopentanoate + CO2 <=> (2S)-2-Isopropyl-3-oxosuccinate (R01652). Non-enzymatic.

dTDP-L-Rha biosynthesis, Glc-1P => dTDP-L-Rha (module M00793, complete in this genome):
1) D-Glucose 1-phosphate <=> dTDP-glucose. dTTP + D-Glucose 1-phosphate <=> Diphosphate + dTDP-glucose (R02328, EC 2.7.7.24). Catalysed by glucose-1-phosphate thymidylyltransferase: rfbA (KG102_11875).
2) dTDP-glucose <=> dTDP-4-oxo-6-deoxy-D-glucose. dTDP-glucose <=> dTDP-4-oxo-6-deoxy-D-glucose + H2O (R06513, EC 4.2.1.46). Catalysed by dTDP-glucose 4,6-dehydratase: KG102_08165, rfbB (KG102_12055).
3) dTDP-4-oxo-6-deoxy-D-glucose <=> dTDP-4-dehydro-beta-L-rhamnose. Reaction R06514. No gene is listed for this step.
4) dTDP-4-dehydro-beta-L-rhamnose <=> dTDP-L-rhamnose. dTDP-L-rhamnose + NADP+ <=> dTDP-4-dehydro-beta-L-rhamnose + NADPH + H+ (R02777, EC 1.1.1.133). Catalysed by dTDP-4-dehydrorhamnose reductase: rfbD (KG102_11910).

Cysteine biosynthesis, serine => cysteine (module M00021, complete in this genome):
1) L-Serine <=> O-Acetyl-L-serine. L-Serine + Acetyl-CoA <=> O-Acetyl-L-serine + CoA (R00586, EC 2.3.1.30). Catalysed by serine O-acetyltransferase: cysE (KG102_05990).
2) O-Acetyl-L-serine + Hydrogen sulfide <=> L-Cysteine. O-Acetyl-L-serine + Hydrogen sulfide <=> L-Cysteine + Acetate (R00897, EC 2.5.1.47). Catalysed by cysteine synthase: cysK (KG102_05995).

Riboflavin biosynthesis, plants and bacteria, GTP => riboflavin/FMN/FAD (module M00125, partly present):
1) GTP <=> 2,5-Diamino-6-(5-phospho-D-ribosylamino)pyrimidin-4(3H)-one. GTP + 4 H2O <=> Formate + 2,5-Diamino-6-(5-phospho-D-ribosylamino)pyrimidin-4(3H)-one + 2 Orthophosphate (R00425, EC 3.5.4.25). Catalysed by 3,4-dihydroxy 2-butanone 4-phosphate synthase / GTP cyclohydrolase II: ribB (KG102_09160).
2) 2,5-Diamino-6-(5-phospho-D-ribosylamino)pyrimidin-4(3H)-one <=> 5-Amino-6-(5'-phosphoribosylamino)uracil. 2,5-Diamino-6-(5-phospho-D-ribosylamino)pyrimidin-4(3H)-one + H2O <=> 5-Amino-6-(5'-phosphoribosylamino)uracil + Ammonia (R03459, EC 3.5.4.26). Catalysed by diaminohydroxyphosphoribosylaminopyrimidine deaminase / 5-amino-6-(5-phosphoribosylamino)uracil reductase: ribD (KG102_09170).
3) 5-Amino-6-(5'-phosphoribosylamino)uracil <=> 5-Amino-6-(5'-phospho-D-ribitylamino)uracil. 5-Amino-6-(5'-phospho-D-ribitylamino)uracil + NADP+ <=> 5-Amino-6-(5'-phosphoribosylamino)uracil + NADPH + H+ (R03458, EC 1.1.1.193). Catalysed by diaminohydroxyphosphoribosylaminopyrimidine deaminase / 5-amino-6-(5-phosphoribosylamino)uracil reductase: ribD.
4) 5-Amino-6-(5'-phospho-D-ribitylamino)uracil <=> 5-Amino-6-(1-D-ribitylamino)uracil. Reaction R07280. No gene is listed for this step.
5) New starting compound: D-Ribulose 5-phosphate <=> L-3,4-Dihydroxybutan-2-one 4-phosphate. D-Ribulose 5-phosphate <=> L-3,4-Dihydroxybutan-2-one 4-phosphate + Formate (R07281, EC 4.1.99.12). Catalysed by 3,4-dihydroxy 2-butanone 4-phosphate synthase / GTP cyclohydrolase II: ribB.
6) 5-Amino-6-(1-D-ribitylamino)uracil + L-3,4-Dihydroxybutan-2-one 4-phosphate <=> 6,7-Dimethyl-8-(D-ribityl)lumazine. 5-Amino-6-(1-D-ribitylamino)uracil + L-3,4-Dihydroxybutan-2-one 4-phosphate <=> 6,7-Dimethyl-8-(D-ribityl)lumazine + 2 H2O + Orthophosphate (R04457, EC 2.5.1.78). Catalysed by 6,7-dimethyl-8-ribityllumazine synthase: KG102_09155.
7) 6,7-Dimethyl-8-(D-ribityl)lumazine <=> Riboflavin. 2 6,7-Dimethyl-8-(D-ribityl)lumazine <=> Riboflavin + 5-Amino-6-(1-D-ribitylamino)uracil (R00066, EC 2.5.1.9). Catalysed by riboflavin synthase: KG102_09165.
8) Riboflavin <=> FMN. ATP + Riboflavin <=> ADP + FMN (R00549, EC 2.7.1.26). Catalysed by riboflavin kinase / FMN adenylyltransferase: KG102_06680.
9) FMN <=> FAD. ATP + FMN <=> Diphosphate + FAD (R00161, EC 2.7.7.2). Catalysed by riboflavin kinase / FMN adenylyltransferase: KG102_06680.

C5 isoprenoid biosynthesis, non-mevalonate pathway (module M00096, partly present):
1) D-Glyceraldehyde 3-phosphate + Pyruvate <=> 1-Deoxy-D-xylulose 5-phosphate. Pyruvate + D-Glyceraldehyde 3-phosphate <=> 1-Deoxy-D-xylulose 5-phosphate + CO2 (R05636, EC 2.2.1.7). Catalysed by 1-deoxy-D-xylulose-5-phosphate synthase: dxs (KG102_10040).
2) 1-Deoxy-D-xylulose 5-phosphate <=> 2-C-Methyl-D-erythritol 4-phosphate. 2-C-Methyl-D-erythritol 4-phosphate + NADP+ <=> 1-Deoxy-D-xylulose 5-phosphate + NADPH + H+ (R05688, EC 1.1.1.267). Catalysed by 1-deoxy-D-xylulose-5-phosphate reductoisomerase: dxr (KG102_06550).
3) 2-C-Methyl-D-erythritol 4-phosphate <=> 4-(Cytidine 5'-diphospho)-2-C-methyl-D-erythritol. 2-C-Methyl-D-erythritol 4-phosphate + CTP <=> 4-(Cytidine 5'-diphospho)-2-C-methyl-D-erythritol + Diphosphate (R05633, EC 2.7.7.60). Catalysed by 2-C-methyl-D-erythritol 4-phosphate cytidylyltransferase: ispD (KG102_01915).
4) 4-(Cytidine 5'-diphospho)-2-C-methyl-D-erythritol <=> 2-Phospho-4-(cytidine 5'-diphospho)-2-C-methyl-D-erythritol. 4-(Cytidine 5'-diphospho)-2-C-methyl-D-erythritol + ATP <=> 2-Phospho-4-(cytidine 5'-diphospho)-2-C-methyl-D-erythritol + ADP (R05634, EC 2.7.1.148). Catalysed by 4-diphosphocytidyl-2-C-methyl-D-erythritol kinase: KG102_02960.
5) 2-Phospho-4-(cytidine 5'-diphospho)-2-C-methyl-D-erythritol <=> 2-C-Methyl-D-erythritol 2,4-cyclodiphosphate. 2-Phospho-4-(cytidine 5'-diphospho)-2-C-methyl-D-erythritol <=> 2-C-Methyl-D-erythritol 2,4-cyclodiphosphate + CMP (R05637, EC 4.6.1.12). Catalysed by 2-C-methyl-D-erythritol 2,4-cyclodiphosphate synthase: KG102_01920.
6) 2-C-Methyl-D-erythritol 2,4-cyclodiphosphate <=> 1-Hydroxy-2-methyl-2-butenyl 4-diphosphate. 2-C-Methyl-D-erythritol 2,4-cyclodiphosphate + 2 Reduced ferredoxin <=> 1-Hydroxy-2-methyl-2-butenyl 4-diphosphate + H2O + 2 Oxidized ferredoxin (R08689, EC 1.17.7.1). Catalysed by (E)-4-hydroxy-3-methylbut-2-enyl-diphosphate synthase: ispG (KG102_06610). Alternatively: 1-Hydroxy-2-methyl-2-butenyl 4-diphosphate + H2O + Oxidized flavodoxin <=> 2-C-Methyl-D-erythritol 2,4-cyclodiphosphate + Reduced flavodoxin (R10859, EC 1.17.7.3). Catalysed by (E)-4-hydroxy-3-methylbut-2-enyl-diphosphate synthase: ispG.
7) 1-Hydroxy-2-methyl-2-butenyl 4-diphosphate <=> Isopentenyl diphosphate. 1-Hydroxy-2-methyl-2-butenyl 4-diphosphate + 2 Reduced ferredoxin + 2 H+ <=> Isopentenyl diphosphate + 2 Oxidized ferredoxin + H2O (R05884, EC 1.17.7.4). Catalysed by 4-hydroxy-3-methylbut-2-en-1-yl diphosphate reductase: KG102_03390.
8) Isopentenyl diphosphate <=> Dimethylallyl diphosphate. Reaction R01123. No gene is listed for this step.

Lysine biosynthesis, DAP aminotransferase pathway, aspartate => lysine (module M00527, partly present):
1) L-Aspartate <=> 4-Phospho-L-aspartate. Reaction R00480 (KG102_15630), as in step 1 of module M00018.
2) 4-Phospho-L-aspartate <=> L-Aspartate 4-semialdehyde. Reaction R02291 (KG102_15625), as in step 2 of module M00018.
3) L-Aspartate 4-semialdehyde <=> (2S,4S)-4-Hydroxy-2,3,4,5-tetrahydrodipicolinate. L-Aspartate 4-semialdehyde + Pyruvate <=> (2S,4S)-4-Hydroxy-2,3,4,5-tetrahydrodipicolinate + H2O (R10147, EC 4.3.3.7). Catalysed by 4-hydroxy-tetrahydrodipicolinate synthase: dapA (KG102_06775).
4) (2S,4S)-4-Hydroxy-2,3,4,5-tetrahydrodipicolinate <=> 2,3,4,5-Tetrahydrodipicolinate. 2,3,4,5-Tetrahydrodipicolinate + NAD+ + H2O <=> (2S,4S)-4-Hydroxy-2,3,4,5-tetrahydrodipicolinate + NADH + H+ (R04198, EC 1.17.1.8). Catalysed by 4-hydroxy-tetrahydrodipicolinate reductase: KG102_06730. Alternatively: 2,3,4,5-Tetrahydrodipicolinate + NADP+ + H2O <=> (2S,4S)-4-Hydroxy-2,3,4,5-tetrahydrodipicolinate + NADPH + H+ (R04199, EC 1.17.1.8). Catalysed by 4-hydroxy-tetrahydrodipicolinate reductase: KG102_06730.
5) 2,3,4,5-Tetrahydrodipicolinate <=> LL-2,6-Diaminoheptanedioate. Reaction R07613. No gene is listed for this step.
6) LL-2,6-Diaminoheptanedioate <=> meso-2,6-Diaminoheptanedioate (R02735, EC 5.1.1.7). Catalysed by diaminopimelate epimerase: KG102_06925.
7) meso-2,6-Diaminoheptanedioate <=> L-Lysine. meso-2,6-Diaminoheptanedioate <=> L-Lysine + CO2 (R00451, EC 4.1.1.20). Catalysed by diaminopimelate decarboxylase: KG102_03915.

Heme biosynthesis, plants and bacteria, glutamate => heme (module M00121, partly present):
1) L-Glutamate <=> L-Glutamyl-tRNA(Glu). tRNA(Glu) + L-Glutamate + ATP <=> L-Glutamyl-tRNA(Glu) + Diphosphate + AMP (R05578, EC 6.1.1.17). Catalysed by glutamyl-tRNA synthetase: KG102_04650.
2) L-Glutamyl-tRNA(Glu) <=> (S)-4-Amino-5-oxopentanoate. Reaction R04109. No gene is listed for this step.
3) (S)-4-Amino-5-oxopentanoate <=> 5-Aminolevulinate. 5-Aminolevulinate <=> (S)-4-Amino-5-oxopentanoate (R02272, EC 5.4.3.8). Catalysed by glutamate-1-semialdehyde 2,1-aminomutase: hemL (KG102_17385).
4) 5-Aminolevulinate <=> Porphobilinogen. 2 5-Aminolevulinate <=> Porphobilinogen + 2 H2O (R00036, EC 4.2.1.24). Catalysed by porphobilinogen synthase: hemB (KG102_17380).
5) Porphobilinogen <=> Hydroxymethylbilane. 4 Porphobilinogen + H2O <=> Hydroxymethylbilane + 4 Ammonia (R00084, EC 2.5.1.61). Catalysed by hydroxymethylbilane synthase: hemC (KG102_17370).
6) Hydroxymethylbilane <=> Uroporphyrinogen III. Hydroxymethylbilane <=> Uroporphyrinogen III + H2O (R03165, EC 4.2.1.75). Catalysed by uroporphyrinogen-III synthase: KG102_12235.
7) Uroporphyrinogen III <=> Coproporphyrinogen III. Uroporphyrinogen III <=> Coproporphyrinogen III + 4 CO2 (R03197, EC 4.1.1.37). Catalysed by uroporphyrinogen decarboxylase: hemE (KG102_17360).
8) Coproporphyrinogen III <=> Protoporphyrinogen IX. Reaction R03220 or R06895. No gene is listed for this step.
9) Protoporphyrinogen IX => Protoporphyrin. Reaction R03222 or R09489 or R12605. No gene is listed for this step.
10) Protoporphyrin <=> Heme. Protoporphyrin + Fe2+ <=> Heme + 2 H+ (R00310, EC 4.98.1.1). Catalysed by protoporphyrin/coproporphyrin ferrochelatase: KG102_12190.

Siroheme biosynthesis, glutamyl-tRNA => siroheme (module M00846, partly present):
1) L-Glutamyl-tRNA(Glu) <=> (S)-4-Amino-5-oxopentanoate. Reaction R04109. No gene is listed for this step.
2) (S)-4-Amino-5-oxopentanoate <=> 5-Aminolevulinate. Reaction R02272 (hemL), as in step 3 of module M00121.
3) 5-Aminolevulinate <=> Porphobilinogen. Reaction R00036 (hemB), as in step 4 of module M00121.
4) Porphobilinogen <=> Hydroxymethylbilane. Reaction R00084 (hemC), as in step 5 of module M00121.
5) Hydroxymethylbilane <=> Uroporphyrinogen III. Reaction R03165 (KG102_12235), as in step 6 of module M00121.
6) Uroporphyrinogen III <=> Precorrin 2. 2 S-Adenosyl-L-methionine + Uroporphyrinogen III <=> 2 S-Adenosyl-L-homocysteine + Precorrin 2 (R03194, EC 2.1.1.107). Catalysed by uroporphyrin-III C-methyltransferase / precorrin-2 dehydrogenase / sirohydrochlorin ferrochelatase: cobA (KG102_09945), cobA (KG102_12240).
7) Precorrin 2 <=> Sirohydrochlorin. Precorrin 2 + NAD+ <=> Sirohydrochlorin + NADH + H+ (R03947, EC 1.3.1.76). Catalysed by uroporphyrin-III C-methyltransferase / precorrin-2 dehydrogenase / sirohydrochlorin ferrochelatase: cobA.
8) Sirohydrochlorin <=> Siroheme. Siroheme + 2 H+ <=> Fe2+ + Sirohydrochlorin (R02864, EC 4.99.1.4). Catalysed by uroporphyrin-III C-methyltransferase / precorrin-2 dehydrogenase / sirohydrochlorin ferrochelatase: cobA.

Shikimate pathway, phosphoenolpyruvate + erythrose-4P => chorismate (module M00022, partly present):
1) Phosphoenolpyruvate + D-Erythrose 4-phosphate <=> 2-Dehydro-3-deoxy-D-arabino-heptonate 7-phosphate. Phosphoenolpyruvate + D-Erythrose 4-phosphate + H2O <=> 2-Dehydro-3-deoxy-D-arabino-heptonate 7-phosphate + Orthophosphate (R01826, EC 2.5.1.54). Catalysed by 3-deoxy-7-phosphoheptulonate synthase: KG102_10260.
2) 2-Dehydro-3-deoxy-D-arabino-heptonate 7-phosphate <=> 3-Dehydroquinate. 2-Dehydro-3-deoxy-D-arabino-heptonate 7-phosphate <=> 3-Dehydroquinate + Orthophosphate (R03083, EC 4.2.3.4). Catalysed by 3-dehydroquinate synthase: aroB (KG102_09285).
3) 3-Dehydroquinate <=> 3-Dehydroshikimate. 3-Dehydroquinate <=> 3-Dehydroshikimate + H2O (R03084, EC 4.2.1.10). Catalysed by 3-dehydroquinate dehydratase II: aroQ (KG102_09280).
4) 3-Dehydroshikimate <=> Shikimate. Reaction R02413. No gene is listed for this step.
5) Shikimate <=> Shikimate 3-phosphate. ATP + Shikimate <=> ADP + Shikimate 3-phosphate (R02412, EC 2.7.1.71). Catalysed by shikimate kinase: KG102_09290.
6) Shikimate 3-phosphate <=> 5-O-(1-Carboxyvinyl)-3-phosphoshikimate. Phosphoenolpyruvate + Shikimate 3-phosphate <=> Orthophosphate + 5-O-(1-Carboxyvinyl)-3-phosphoshikimate (R03460, EC 2.5.1.19). Catalysed by 3-phosphoshikimate 1-carboxyvinyltransferase: aroA (KG102_04675).
7) 5-O-(1-Carboxyvinyl)-3-phosphoshikimate <=> Chorismate. 5-O-(1-Carboxyvinyl)-3-phosphoshikimate <=> Chorismate + Orthophosphate (R01714, EC 4.2.3.5). Catalysed by chorismate synthase: aroC (KG102_09295).

Tryptophan biosynthesis, chorismate => tryptophan (module M00023, partly present):
1) Chorismate <=> Anthranilate. Chorismate + Ammonia <=> Anthranilate + Pyruvate + H2O (R00985, EC 4.1.3.27). Catalysed by anthranilate synthase component I: KG102_07875. Alternatively: Chorismate + L-Glutamine <=> Anthranilate + Pyruvate + L-Glutamate (R00986, EC 4.1.3.27). Catalysed by anthranilate synthase component I: KG102_07875.
2) Anthranilate <=> N-(5-Phospho-D-ribosyl)anthranilate. N-(5-Phospho-D-ribosyl)anthranilate + Diphosphate <=> Anthranilate + 5-Phospho-alpha-D-ribose 1-diphosphate (R01073, EC 2.4.2.18). Catalysed by anthranilate phosphoribosyltransferase: trpD (KG102_10315).
3) N-(5-Phospho-D-ribosyl)anthranilate <=> 1-(2-Carboxyphenylamino)-1-deoxy-D-ribulose 5-phosphate (R03509, EC 5.3.1.24). Catalysed by phosphoribosyl isomerase A: priA.
4) 1-(2-Carboxyphenylamino)-1-deoxy-D-ribulose 5-phosphate <=> Indoleglycerol phosphate. 1-(2-Carboxyphenylamino)-1-deoxy-D-ribulose 5-phosphate <=> Indoleglycerol phosphate + CO2 + H2O (R03508, EC 4.1.1.48). Catalysed by indole-3-glycerol phosphate synthase: trpC (KG102_07900).
5) Indoleglycerol phosphate <=> L-Tryptophan. L-Serine + Indoleglycerol phosphate <=> L-Tryptophan + D-Glyceraldehyde 3-phosphate + H2O (R02722, EC 4.2.1.20). Catalysed by tryptophan synthase alpha chain: KG102_07910; tryptophan synthase beta chain: trpB (KG102_07905).

Menaquinone biosynthesis, chorismate (+ polyprenyl-PP) => menaquinol (module M00116, partly present):
1) Chorismate <=> Isochorismate. Reaction R01717. No gene is listed for this step.
2) Isochorismate <=> 2-Succinyl-5-enolpyruvyl-6-hydroxy-3-cyclohexene-1-carboxylate. Isochorismate + 2-Oxoglutarate <=> 2-Succinyl-5-enolpyruvyl-6-hydroxy-3-cyclohexene-1-carboxylate + CO2 (R08165, EC 2.2.1.9). Catalysed by 2-succinyl-5-enolpyruvyl-6-hydroxy-3-cyclohexene-1-carboxylate synthase: menD (KG102_13780).
3) 2-Succinyl-5-enolpyruvyl-6-hydroxy-3-cyclohexene-1-carboxylate <=> (1R,6R)-6-Hydroxy-2-succinylcyclohexa-2,4-diene-1-carboxylate. Reaction R08166. No gene is listed for this step.
4) (1R,6R)-6-Hydroxy-2-succinylcyclohexa-2,4-diene-1-carboxylate <=> 2-Succinylbenzoate. 2-Succinylbenzoate + H2O <=> (1R,6R)-6-Hydroxy-2-succinylcyclohexa-2,4-diene-1-carboxylate (R04031, EC 4.2.1.113). Catalysed by o-succinylbenzoate synthase: KG102_13785.
5) 2-Succinylbenzoate <=> 2-Succinylbenzoyl-CoA. ATP + 2-Succinylbenzoate + CoA <=> AMP + Diphosphate + 2-Succinylbenzoyl-CoA (R04030, EC 6.2.1.26). Catalysed by o-succinylbenzoate---CoA ligase: menE (KG102_13820).
6) 2-Succinylbenzoyl-CoA <=> 1,4-Dihydroxy-2-naphthoyl-CoA. 2-Succinylbenzoyl-CoA <=> 1,4-Dihydroxy-2-naphthoyl-CoA + H2O (R07263, EC 4.1.3.36). Catalysed by naphthoate synthase: KG102_13800.
7) 1,4-Dihydroxy-2-naphthoyl-CoA <=> 1,4-Dihydroxy-2-naphthoate. Reaction R07262. No gene is listed for this step.
8) 1,4-Dihydroxy-2-naphthoate + all-trans-Polyprenyl diphosphate <=> Demethylmenaquinol. all-trans-Polyprenyl diphosphate + 1,4-Dihydroxy-2-naphthoate <=> Demethylmenaquinol + Diphosphate + CO2 (R10757, EC 2.5.1.74). Catalysed by 1,4-dihydroxy-2-naphthoate polyprenyltransferase: KG102_13825.
9) Demethylmenaquinol <=> Menaquinol. Demethylmenaquinol + S-Adenosyl-L-methionine <=> Menaquinol + S-Adenosyl-L-homocysteine (R09736, EC 2.1.1.163). Catalysed by demethylmenaquinone methyltransferase / 2-methoxy-6-polyprenyl-1,4-benzoquinol methylase: KG102_13765.

Trehalose biosynthesis, D-glucose-1P => trehalose (module M00565, partly present):
1) D-Glucose 1-phosphate <=> ADP-glucose. ATP + D-Glucose 1-phosphate <=> Diphosphate + ADP-glucose (R00948, EC 2.7.7.27). Catalysed by glucose-1-phosphate adenylyltransferase: glgC (KG102_07575).
2) ADP-glucose <=> Amylose. Reaction R02421. No gene is listed for this step.
3) Amylose <=> Starch (R02110, EC 2.4.1.18). Catalysed by 1,4-alpha-glucan branching enzyme: glgB (KG102_04095).
4) Starch <=> Maltodextrin. Starch + n H2O <=> (n+1) Maltodextrin (R11261, EC 3.2.1.68). Catalysed by isoamylase: glgX (KG102_04160), glgX (KG102_09900).
5) Maltodextrin <=> 1-alpha-D-[(1->4)-alpha-D-Glucosyl](n-1)-alpha-D-glucopyranoside (R01824, EC 5.4.99.15). Catalysed by (1->4)-alpha-D-glucan 1-alpha-D-glucosylmutase: treY (KG102_09905).
6) 1-alpha-D-[(1->4)-alpha-D-Glucosyl](n-1)-alpha-D-glucopyranoside <=> alpha,alpha-Trehalose. 1-alpha-D-[(1->4)-alpha-D-Glucosyl](n-1)-alpha-D-glucopyranoside + H2O <=> alpha,alpha-Trehalose + Maltodextrin (R11256, EC 3.2.1.141). Catalysed by maltooligosyltrehalose trehalohydrolase: treZ (KG102_09910).

Phenylalanine biosynthesis, chorismate => phenylpyruvate => phenylalanine (module M00024, partly present):
1) Chorismate <=> Prephenate (R01715, EC 5.4.99.5). Catalysed by chorismate mutase: KG102_06155.
2) Prephenate <=> Phenylpyruvate. Prephenate <=> Phenylpyruvate + H2O + CO2 (R01373, EC 4.2.1.51). Catalysed by prephenate dehydratase: pheA (KG102_00925).
3) Phenylpyruvate <=> L-Phenylalanine. L-Phenylalanine + 2-Oxoglutarate <=> Phenylpyruvate + L-Glutamate (R00694, EC 2.6.1.1, 2.6.1.9). Catalysed by aspartate aminotransferase: KG102_13540; histidinol-phosphate aminotransferase: KG102_07200, hisC.

C10-C20 isoprenoid biosynthesis, bacteria (module M00364, partly present):
1) Dimethylallyl diphosphate + Isopentenyl diphosphate <=> Geranyl diphosphate. Dimethylallyl diphosphate + Isopentenyl diphosphate <=> Diphosphate + Geranyl diphosphate (R01658, EC 2.5.1.1). Catalysed by geranylgeranyl diphosphate synthase, type I: KG102_10240.
2) Geranyl diphosphate + Isopentenyl diphosphate <=> trans,trans-Farnesyl diphosphate. Geranyl diphosphate + Isopentenyl diphosphate <=> Diphosphate + trans,trans-Farnesyl diphosphate (R02003, EC 2.5.1.10). Catalysed by geranylgeranyl diphosphate synthase, type I: KG102_10240.
3) trans,trans-Farnesyl diphosphate + Isopentenyl diphosphate <=> Geranylgeranyl diphosphate. trans,trans-Farnesyl diphosphate + Isopentenyl diphosphate <=> Diphosphate + Geranylgeranyl diphosphate (R02061, EC 2.5.1.29). Catalysed by geranylgeranyl diphosphate synthase, type I: KG102_10240.

Further reactions:
- OPC8-CoA <=> trans-2-Enoyl-OPC8-CoA. OPC8-CoA + FAD <=> trans-2-Enoyl-OPC8-CoA + FADH2 (R07888, EC 1.3.3.6). Catalysed by acyl-CoA oxidase: KG102_14770.
- 3-Oxo-OPC8-CoA <=> OPC6-CoA. OPC6-CoA + Acetyl-CoA <=> CoA + 3-Oxo-OPC8-CoA (R07891, EC 2.3.1.16). Catalysed by acetyl-CoA acyltransferase: KG102_10020.
- OPC6-CoA <=> trans-2-Enoyl-OPC6-CoA. OPC6-CoA + FAD <=> trans-2-Enoyl-OPC6-CoA + FADH2 (R07892, EC 1.3.3.6). Catalysed by acyl-CoA oxidase: KG102_14770.
- 3-Oxo-OPC6-CoA <=> OPC4-CoA. OPC4-CoA + Acetyl-CoA <=> CoA + 3-Oxo-OPC6-CoA (R07895, EC 2.3.1.16). Catalysed by acetyl-CoA acyltransferase: KG102_10020.
- OPC4-CoA <=> trans-2-Enoyl-OPC4-CoA. OPC4-CoA + FAD <=> trans-2-Enoyl-OPC4-CoA + FADH2 (R07896, EC 1.3.3.6). Catalysed by acyl-CoA oxidase: KG102_14770.
- 3-Oxo-OPC4-CoA <=> (+)-7-Isojasmonic acid CoA. (+)-7-Isojasmonic acid CoA + Acetyl-CoA <=> CoA + 3-Oxo-OPC4-CoA (R07899, EC 2.3.1.16). Catalysed by acetyl-CoA acyltransferase: KG102_10020.
- Acetyl-CoA <=> Acetoacetyl-CoA. 2 Acetyl-CoA <=> CoA + Acetoacetyl-CoA (R00238, EC 2.3.1.16, 2.3.1.9). Catalysed by acetyl-CoA C-acetyltransferase: KG102_05120, KG102_12995, KG102_14780; acetyl-CoA acyltransferase: KG102_10020.
- 2-Phosphoglycolate <=> Glycolate. 2-Phosphoglycolate + H2O <=> Glycolate + Orthophosphate (R01334, EC 3.1.3.18). Catalysed by phosphoglycolate phosphatase: KG102_06320.
- Hydrogen peroxide <=> Oxygen. 2 Hydrogen peroxide <=> Oxygen + 2 H2O (R00009, EC 1.11.1.6). Catalysed by catalase: KG102_07250.
- Glyoxylate + L-Glutamate <=> 2-Oxoglutarate + Glycine. Glycine + 2-Oxoglutarate <=> Glyoxylate + L-Glutamate (R00372, EC 2.6.1.-). Catalysed by 2-aminoadipate transaminase: KG102_18615.
- Glycine <=> L-Serine. 5,10-Methylenetetrahydrofolate + Glycine + H2O <=> Tetrahydrofolate + L-Serine (R00945, EC 2.1.2.1). Catalysed by glycine hydroxymethyltransferase: KG102_12790.
- Glycine <=> Ammonia. Glycine + Tetrahydrofolate + NAD+ <=> 5,10-Methylenetetrahydrofolate + Ammonia + CO2 + NADH + H+ (R01221, EC 1.4.1.27). Catalysed by glycine cleavage system P protein (glycine dehydrogenase): gcvP (KG102_00375); dihydrolipoyl dehydrogenase: lpdA (KG102_10470); glycine cleavage system T protein (aminomethyltransferase): gcvT (KG102_00380); glycine cleavage system H protein: gcvH (KG102_00385).
- 2-Methoxy-6-all-trans-polyprenyl-1,4-benzoquinol <=> 5-Methoxy-2-methyl-3-(all-trans-polyprenyl)benzene-1,4-diol. S-Adenosyl-L-methionine + 2-Methoxy-6-all-trans-polyprenyl-1,4-benzoquinol <=> S-Adenosyl-L-homocysteine + 5-Methoxy-2-methyl-3-(all-trans-polyprenyl)benzene-1,4-diol (R09737, EC 2.1.1.201). Catalysed by demethylmenaquinone methyltransferase / 2-methoxy-6-polyprenyl-1,4-benzoquinol methylase: KG102_13765.
- D-Fructose 6-phosphate <=> D-Mannose 6-phosphate. D-Mannose 6-phosphate <=> D-Fructose 6-phosphate (R00772, EC 5.3.1.8). Catalysed by mannose-6-phosphate isomerase: manA (KG102_11870).
- D-Mannose 6-phosphate <=> D-Mannose 1-phosphate (R01818, EC 5.4.2.8). Catalysed by phosphomannomutase: KG102_03745, KG102_11825.
- D-Mannose 1-phosphate <=> GDP-mannose. GTP + D-Mannose 1-phosphate <=> Diphosphate + GDP-mannose (R00885, EC 2.7.7.13). Catalysed by mannose-1-phosphate guanylyltransferase: KG102_03670.
- Anthraniloyl-CoA <=> 2-Methylquinolin-4-ol. Anthraniloyl-CoA + 2 Malonyl-CoA <=> 2-Methylquinolin-4-ol + 3 CO2 + 3 CoA (R12049, EC 2.3.1.-). Catalysed by acyl carrier protein: KG102_10905.
- Indoleglycerol phosphate <=> Indole. Indoleglycerol phosphate <=> Indole + D-Glyceraldehyde 3-phosphate (R02340, EC 4.2.1.20). Catalysed by tryptophan synthase alpha chain: KG102_07910; tryptophan synthase beta chain: trpB.
- L-Methionine <=> S-Adenosyl-L-methionine. Orthophosphate + Diphosphate + S-Adenosyl-L-methionine <=> ATP + L-Methionine + H2O (R00177, EC 2.5.1.6). Catalysed by S-adenosylmethionine synthetase: metK (KG102_09200).
- Fe-coproporphyrin III <=> Heme. Fe-coproporphyrin III + 2 Hydrogen peroxide <=> Heme + 2 CO2 + 4 H2O (R11522, EC 1.3.98.5). Catalysed by hydrogen peroxide-dependent heme synthase: KG102_12185.
- L-Arogenate <=> L-Phenylalanine. L-Arogenate <=> L-Phenylalanine + H2O + CO2 (R00691, EC 4.2.1.51). Catalysed by prephenate dehydratase: pheA.
- Cadaverine => N-Hydroxycadaverine. Cadaverine + FADH2 + Oxygen <=> N-Hydroxycadaverine + FAD + H2O (R13598, EC 1.14.13.-). Catalysed by putrescine/cadaverine/1,3-diaminopropane N-hydroxylase: KG102_16990.
- trans,trans-Farnesyl diphosphate <=> di-trans,poly-cis-Undecaprenyl diphosphate. trans,trans-Farnesyl diphosphate + 8 Isopentenyl diphosphate <=> di-trans,poly-cis-Undecaprenyl diphosphate + 8 Diphosphate (R06447, EC 2.5.1.31). Catalysed by undecaprenyl diphosphate synthase: KG102_11090.
- Acyl-carrier protein + Malonyl-CoA <=> Malonyl-[acyl-carrier protein]. Malonyl-CoA + Acyl-carrier protein <=> CoA + Malonyl-[acyl-carrier protein] (R01626, EC 2.3.1.39). Catalysed by [acyl-carrier-protein] S-malonyltransferase: KG102_10895.
- Ultra-long-chain mono-unsaturated trans-2-enoyl-[acyl-carrier protein] <=> Ultra-long-chain mono-unsaturated acyl-[acyl-carrier protein]. Ultra-long-chain mono-unsaturated acyl-[acyl-carrier protein] + NAD+ <=> Ultra-long-chain mono-unsaturated trans-2-enoyl-[acyl-carrier protein] + NADH + H+ (R13269, EC 1.3.1.118). Catalysed by meromycolic acid enoyl-[acyl-carrier protein] reductase: fabI (KG102_07555).
- Ultra-long-chain di-unsaturated trans-2-enoyl-[acyl-carrier protein] <=> Ultra-long-chain di-unsaturated acyl-[acyl-carrier protein]. Ultra-long-chain di-unsaturated acyl-[acyl-carrier protein] + NAD+ <=> Ultra-long-chain di-unsaturated trans-2-enoyl-[acyl-carrier protein] + NADH + H+ (R13273, EC 1.3.1.118). Catalysed by meromycolic acid enoyl-[acyl-carrier protein] reductase: fabI.
- Acetyl-CoA <=> Malonyl-CoA. ATP + Acetyl-CoA + HCO3- <=> ADP + Orthophosphate + Malonyl-CoA (R00742, EC 6.4.1.2). Catalysed by acetyl-CoA/propionyl-CoA/long-chain acyl-CoA carboxylase, biotin carboxylase, biotin carboxyl carrier protein: KG102_03775.
- Acetaldehyde <=> Acetate. Acetaldehyde + NAD+ + H2O <=> Acetate + NADH + H+ (R00710, EC 1.2.1.3). Catalysed by aldehyde dehydrogenase (NAD+): KG102_03725.
